# Metabolic pathways - Janthinobacterium lividum (part 6 of 8)
KEGG pathway jlv01100
Organism: Janthinobacterium lividum (Prokaryotes > Bacteria > Betaproteobacteria > Janthinobacterium)
The steps and any description are KEGG's general ones. This genome's genes are matched to them by orthology.

[Further reactions]
* D-Ribose 5-phosphate <=> 5-Phospho-alpha-D-ribose 1-diphosphate. ATP + D-Ribose 5-phosphate <=> AMP + 5-Phospho-alpha-D-ribose 1-diphosphate (R01049, EC 2.7.6.1). Catalysed by ribose-phosphate pyrophosphokinase: G3257_03405.
* 2-Oxoadipate <=> Glutaryl-CoA. 2-Oxoadipate + CoA + NAD+ <=> Glutaryl-CoA + CO2 + NADH + H+ (R01933, EC 1.2.1.-). Catalysed by dihydrolipoyl dehydrogenase: G3257_00460, lpdA; 2-oxoglutarate dehydrogenase E2 component (dihydrolipoamide succinyltransferase): odhB.
* Malonyl-[acyl-carrier protein] + Hexadecanoyl-[acp] <=> 3-Oxostearoyl-[acp]. Hexadecanoyl-[acp] + Malonyl-[acyl-carrier protein] <=> 3-Oxostearoyl-[acp] + Acyl-carrier protein + CO2 (R07762, EC 2.3.1.179). Catalysed by 3-oxoacyl-[acyl-carrier-protein] synthase II: fabF.
* 3-Oxostearoyl-[acp] <=> (3R)-3-Hydroxyoctadecanoyl-[acyl-carrier protein]. 3-Oxostearoyl-[acp] + NADPH + H+ <=> (3R)-3-Hydroxyoctadecanoyl-[acyl-carrier protein] + NADP+ (R07763, EC 1.1.1.100). Catalysed by 3-oxoacyl-[acyl-carrier protein] reductase: G3257_10770, G3257_14450, G3257_17445, fabG.
* (3R)-3-Hydroxyoctadecanoyl-[acyl-carrier protein] <=> (2E)-Octadecenoyl-[acp]. (3R)-3-Hydroxyoctadecanoyl-[acyl-carrier protein] <=> (2E)-Octadecenoyl-[acp] + H2O (R07764, EC 2.3.1.-, 4.2.1.-). Catalysed by 3-hydroxyacyl-[acyl-carrier-protein] dehydratase: fabZ.
* (2E)-Octadecenoyl-[acp] <=> Octadecanoyl-[acyl-carrier protein]. (2E)-Octadecenoyl-[acp] + NADH + H+ <=> Octadecanoyl-[acyl-carrier protein] + NAD+ (R07765, EC 1.3.1.9). Catalysed by enoyl-[acyl-carrier protein] reductase I: fabI.
* Retinol <=> Retinal. Retinol + NAD+ <=> Retinal + NADH + H+ (R02124, EC 1.1.1.1). Catalysed by S-(hydroxymethyl)glutathione dehydrogenase / alcohol dehydrogenase: G3257_04310, G3257_05255; alcohol dehydrogenase, propanol-preferring: G3257_16035.
* CoA <=> Acyl-carrier protein. CoA + Apo-[acyl-carrier protein] <=> Adenosine 3',5'-bisphosphate + Acyl-carrier protein (R01625, EC 2.7.8.7, 2.7.8.-). Catalysed by holo-[acyl-carrier protein] synthase: G3257_20520; 4'-phosphopantetheinyl transferase: G3257_11715.
* Acetoacetyl-CoA <=> Acetoacetate. Succinyl-CoA + Acetoacetate <=> Succinate + Acetoacetyl-CoA (R00410, EC 2.8.3.5). Catalysed by 3-oxoacid CoA-transferase subunit A: G3257_13415; 3-oxoacid CoA-transferase subunit B: G3257_13420.
* Acetoacetyl-CoA <=> (S)-3-Hydroxybutanoyl-CoA. (S)-3-Hydroxybutanoyl-CoA + NADP+ <=> Acetoacetyl-CoA + NADPH + H+ (R01976, EC 1.1.1.157). Catalysed by 3-hydroxybutyryl-CoA dehydrogenase: paaC.
* (R)-3-Hydroxybutanoyl-CoA <=> Poly-beta-hydroxybutyrate. n (R)-3-Hydroxybutanoyl-CoA <=> Poly-beta-hydroxybutyrate + n CoA (R04254, EC 2.3.1.304). Catalysed by poly[(R)-3-hydroxyalkanoate] polymerase subunit PhaC: G3257_14630, phaC (G3257_18560).
* Poly-beta-hydroxybutyrate <=> (R)-3-((R)-3-Hydroxybutanoyloxy)butanoate. Poly-beta-hydroxybutyrate + H2O <=> Poly[(R)-3-hydroxybutanoate]x + (R)-3-((R)-3-Hydroxybutanoyloxy)butanoate (R05118, EC 3.1.1.75). Catalysed by poly(3-hydroxybutyrate) depolymerase: G3257_06475.
* (R)-3-((R)-3-Hydroxybutanoyloxy)butanoate <=> (R)-3-Hydroxybutanoate. (R)-3-((R)-3-Hydroxybutanoyloxy)butanoate + H2O <=> 2 (R)-3-Hydroxybutanoate (R00048, EC 3.1.1.22). Catalysed by hydroxybutyrate-dimer hydrolase: G3257_01495.
* 3-Oxopropanoate <=> beta-Alanine. L-Alanine + 3-Oxopropanoate <=> Pyruvate + beta-Alanine (R00907, EC 2.6.1.18). Catalysed by beta-alanine--pyruvate transaminase: G3257_06235.
* Propanoyl-CoA <=> Propanoyl phosphate. Propanoyl-CoA + Orthophosphate <=> Propanoyl phosphate + CoA (R00921, EC 2.3.1.8). Catalysed by phosphate acetyltransferase: pta, G3257_26120.
* Propanoyl-CoA <=> 2-Methylacetoacetyl-CoA. Propanoyl-CoA + Acetyl-CoA <=> CoA + 2-Methylacetoacetyl-CoA (R00927, EC 2.3.1.16). Catalysed by acetyl-CoA acyltransferase: G3257_03790, G3257_16510.
* 2,5-Dichloro-4-oxohex-2-enedioate <=> 2,5-Dichloro-carboxymethylenebut-2-en-4-olide. 2,5-Dichloro-carboxymethylenebut-2-en-4-olide + H2O <=> 2,5-Dichloro-4-oxohex-2-enedioate (R06835, EC 3.1.1.45). Catalysed by carboxymethylenebutenolidase: G3257_05300.
* L-Glutamate <=> L-Glutamine. L-Glutamine + H2O <=> L-Glutamate + Ammonia (R00256, EC 6.3.5.5). Catalysed by carbamoyl-phosphate synthase large subunit: carB; carbamoyl-phosphate synthase small subunit: carA.
* L-Glutamate <=> D-Glutamate (R00260, EC 5.1.1.3). Catalysed by glutamate racemase: murI (G3257_06835).
* 2-Oxoglutarate <=> L-Glutamate. 2 L-Glutamate + NADP+ <=> L-Glutamine + 2-Oxoglutarate + NADPH + H+ (R00114, EC 1.4.1.13). Catalysed by glutamate synthase (NADPH) large chain: G3257_00630; glutamate synthase (NADPH) small chain: G3257_00625.
* L-Glutamate <=> (S)-1-Pyrroline-5-carboxylate. (S)-1-Pyrroline-5-carboxylate + NAD+ + 2 H2O <=> L-Glutamate + NADH + H+ (R00707, EC 1.2.1.88). Catalysed by RHH-type transcriptional regulator, proline utilization regulon repressor / proline dehydrogenase / delta 1-pyrroline-5-carboxylate dehydrogenase: putA.
* 2-Oxoglutarate <=> L-Glutamate. L-Glutamate + NAD+ + H2O <=> 2-Oxoglutarate + Ammonia + NADH + H+ (R00243, EC 1.4.1.2, 1.4.1.3). Catalysed by glutamate dehydrogenase (NAD(P)+): G3257_27270; glutamate dehydrogenase: G3257_27900.
* 2-Hydroxy-3-oxopropanoate <=> 2-Dehydro-3-deoxy-D-glucarate. 2-Hydroxy-3-oxopropanoate + Pyruvate <=> 2-Dehydro-3-deoxy-D-glucarate (R03277, EC 4.1.2.20). Catalysed by 2-dehydro-3-deoxyglucarate aldolase: G3257_18885.
* Glyoxylate <=> Glycolate. Glycolate + NADP+ <=> Glyoxylate + NADPH + H+ (R00465, EC 1.1.1.79). Catalysed by glyoxylate/hydroxypyruvate/2-ketogluconate reductase: G3257_18370; glyoxylate/hydroxypyruvate reductase: G3257_00960.
* L-erythro-4-Hydroxyglutamate <=> L-1-Pyrroline-3-hydroxy-5-carboxylate. L-1-Pyrroline-3-hydroxy-5-carboxylate + NAD+ + 2 H2O <=> L-erythro-4-Hydroxyglutamate + NADH + H+ (R04444, EC 1.2.1.88). Catalysed by RHH-type transcriptional regulator, proline utilization regulon repressor / proline dehydrogenase / delta 1-pyrroline-5-carboxylate dehydrogenase: putA.
* L-erythro-4-Hydroxyglutamate <=> L-1-Pyrroline-3-hydroxy-5-carboxylate. L-1-Pyrroline-3-hydroxy-5-carboxylate + NADP+ + 2 H2O <=> L-erythro-4-Hydroxyglutamate + NADPH + H+ (R04445, EC 1.2.1.88). Catalysed by RHH-type transcriptional regulator, proline utilization regulon repressor / proline dehydrogenase / delta 1-pyrroline-5-carboxylate dehydrogenase: putA.
* L-erythro-4-Hydroxyglutamate <=> L-4-Hydroxyglutamate semialdehyde. L-erythro-4-Hydroxyglutamate + NADH + H+ <=> L-4-Hydroxyglutamate semialdehyde + NAD+ + H2O (R05051, EC 1.2.1.88). Catalysed by RHH-type transcriptional regulator, proline utilization regulon repressor / proline dehydrogenase / delta 1-pyrroline-5-carboxylate dehydrogenase: putA.
* Glyoxylate <=> Glycolate. Glycolate + Acceptor <=> Glyoxylate + Reduced acceptor (R00476, EC 1.1.99.14). Catalysed by glycolate dehydrogenase FAD-linked subunit: G3257_05380; glycolate dehydrogenase FAD-binding subunit: glcE; glycolate dehydrogenase iron-sulfur subunit: glcF.
* Hydroxypyruvate <=> 2-Hydroxy-3-oxopropanoate (R01394, EC 5.3.1.22). Catalysed by hydroxypyruvate isomerase: hyi (G3257_10010).
* Glycine <=> L-2-Amino-3-oxobutanoic acid. Acetyl-CoA + Glycine <=> CoA + L-2-Amino-3-oxobutanoic acid (R00371, EC 2.3.1.29). Catalysed by glycine C-acetyltransferase: kbl (G3257_15175).
* L-Aspartate <=> D-Aspartate (R00491, EC 5.1.1.13). Catalysed by aspartate racemase: G3257_15050, G3257_17605.
* Acetate <=> Acetyl adenylate. ATP + Acetate <=> Diphosphate + Acetyl adenylate (R00316, EC 6.2.1.1). Catalysed by acetyl-CoA synthetase: acs.
* Acetyl adenylate <=> Acetyl-CoA. Acetyl adenylate + CoA <=> AMP + Acetyl-CoA (R00236, EC 6.2.1.1). Catalysed by acetyl-CoA synthetase: acs.
* Acetaldehyde <=> Acetate. Acetaldehyde + NAD+ + H2O <=> Acetate + NADH + H+ (R00710, EC 1.2.1.3). Catalysed by aldehyde dehydrogenase (NAD+): G3257_06180.
* Acetaldehyde <=> Acetate. Acetaldehyde + NADP+ + H2O <=> Acetate + NADPH + H+ (R00711, EC 1.2.1.-). Catalysed by aldehyde dehydrogenase: G3257_28150.
* Pyruvate <=> (R)-Lactate. (R)-Lactate + 2 Ferricytochrome c <=> Pyruvate + 2 Ferrocytochrome c + 2 H+ (R00197, EC 1.1.2.4). Catalysed by D-lactate dehydrogenase (cytochrome): G3257_23075.
* Pyruvate <=> Acetyl-CoA. Pyruvate + CoA + NAD+ <=> Acetyl-CoA + CO2 + NADH + H+ (R00209, EC 1.2.1.104). Catalysed by pyruvate dehydrogenase E1 component: aceE (G3257_18825), aceE (G3257_24255); dihydrolipoyl dehydrogenase: G3257_00460, lpdA; pyruvate dehydrogenase E2 component (dihydrolipoyllysine-residue acetyltransferase): aceF (G3257_24250).
* Pyruvate <=> (R)-Lactate. (R)-Lactate + NAD+ <=> Pyruvate + NADH + H+ (R00704, EC 1.1.1.28). Catalysed by D-lactate dehydrogenase: G3257_16910.
* Pyruvate <=> L-Cysteine. L-Cysteine + H2O <=> Hydrogen sulfide + Pyruvate + Ammonia (R00782, EC 4.4.1.1, 4.4.1.13). Catalysed by cystathionine gamma-lyase: G3257_19005; cysteine-S-conjugate beta-lyase: G3257_18540; cysteine-S-conjugate beta-lyase: G3257_19315.
* L-Cystine <=> Thiocysteine. L-Cystine + H2O <=> Pyruvate + Ammonia + Thiocysteine (R02408, EC 4.4.1.1, 4.4.1.13). Catalysed by cystathionine gamma-lyase: G3257_19005; cysteine-S-conjugate beta-lyase: G3257_18540; cysteine-S-conjugate beta-lyase: G3257_19315.
* D-Alanine <=> D-Alanyl-D-alanine. ATP + 2 D-Alanine <=> ADP + Orthophosphate + D-Alanyl-D-alanine (R01150, EC 6.3.2.4). Catalysed by D-alanine-D-alanine ligase: G3257_05805.
* Pyruvate <=> Mercaptopyruvate. Mercaptopyruvate + Thioredoxin <=> Hydrogen sulfide + Pyruvate + Thioredoxin disulfide (R03105, EC 2.8.1.2). Catalysed by thiosulfate/3-mercaptopyruvate sulfurtransferase: G3257_05320.
* 3-Sulfino-L-alanine <=> Sulfur dioxide. 3-Sulfino-L-alanine <=> L-Alanine + Sulfur dioxide (R00863, EC 4.1.1.12). Catalysed by aspartate 4-decarboxylase: G3257_11780.
* L-Cysteine + [Enzyme]-cysteine <=> [Enzyme]-S-sulfanylcysteine. [Enzyme]-cysteine + L-Cysteine <=> [Enzyme]-S-sulfanylcysteine + L-Alanine (R07460, EC 2.8.1.7). Catalysed by cysteine desulfurase: G3257_02925, G3257_21560.
* Sulfoacetaldehyde <=> Acetyl phosphate. Sulfoacetaldehyde + Orthophosphate <=> Acetyl phosphate + Sulfite (R05651, EC 2.3.3.15). Catalysed by sulfoacetaldehyde acetyltransferase: xsc (G3257_10415), xsc (G3257_10465).
* Taurine <=> Sulfoacetaldehyde. Taurine + H2O + 2 Ferricytochrome c <=> Sulfoacetaldehyde + Ammonia + 2 Ferrocytochrome c + 2 H+ (R01685, EC 1.4.2.-). Catalysed by taurine dehydrogenase small subunit: G3257_10470; taurine dehydrogenase large subunit: G3257_10475.
* Methylglyoxal <=> Hydroxyacetone. Methylglyoxal + NADPH + H+ <=> Hydroxyacetone + NADP+ (R02528, EC 1.1.1.-). Catalysed by NADP-dependent alcohol dehydrogenase: G3257_03945, G3257_21030.
* Phosphoenolpyruvate <=> Pyruvate. Nucleoside triphosphate + Pyruvate <=> NDP + Phosphoenolpyruvate (R02320, EC 2.7.1.40). Catalysed by pyruvate kinase: pyk.
* Oxaloacetate <=> L-Aspartate. L-Aspartate + H2O + Oxygen <=> Oxaloacetate + Ammonia + Hydrogen peroxide (R00357, EC 1.4.3.16). Catalysed by L-aspartate oxidase: nadB.
* Glyoxylate <=> Glycolate. Glycolate + NAD+ <=> Glyoxylate + NADH + H+ (R00717, EC 1.1.1.29). Catalysed by glycerate dehydrogenase: G3257_19825.
* 2-Oxoglutarate <=> Succinyl-CoA. 2-Oxoglutarate + CoA + NAD+ <=> Succinyl-CoA + CO2 + NADH + H+ (R08549, EC 1.2.1.105). Catalysed by 2-oxoglutarate dehydrogenase E1 component: G3257_22075; dihydrolipoyl dehydrogenase: G3257_00460, lpdA; 2-oxoglutarate dehydrogenase E2 component (dihydrolipoamide succinyltransferase): odhB.
* 2-Methylpropanoyl-CoA <=> 2-Methylprop-2-enoyl-CoA. 2-Methylpropanoyl-CoA + Acceptor <=> 2-Methylprop-2-enoyl-CoA + Reduced acceptor (R02661, EC 1.3.8.1). Catalysed by butyryl-CoA dehydrogenase: G3257_00770.
* (S)-3-Hydroxyisobutyrate <=> (S)-Methylmalonate semialdehyde. (S)-3-Hydroxyisobutyrate + NAD+ <=> (S)-Methylmalonate semialdehyde + NADH + H+ (R05066, EC 1.1.1.31). Catalysed by 3-hydroxyisobutyrate dehydrogenase: mmsB (G3257_12795), mmsB (G3257_27550).
* (S)-Methylmalonate semialdehyde <=> Propanoyl-CoA. (S)-Methylmalonate semialdehyde + CoA + NAD+ <=> Propanoyl-CoA + CO2 + NADH + H+ (R00935, EC 1.2.1.27). Catalysed by malonate-semialdehyde dehydrogenase (acetylating) / methylmalonate-semialdehyde dehydrogenase: G3257_06240, G3257_12790, G3257_13010, G3257_27570.
* (S)-Methylmalonate semialdehyde <=> Methylmalonate. (S)-Methylmalonate semialdehyde + NAD+ + H2O <=> Methylmalonate + NADH + H+ (R03869, EC 1.2.1.3). Catalysed by aldehyde dehydrogenase (NAD+): G3257_06180.
* (S)-Methylmalonate semialdehyde <=> L-3-Aminoisobutanoate. L-Alanine + (S)-Methylmalonate semialdehyde <=> Pyruvate + L-3-Aminoisobutanoate (R04187, EC 2.6.1.18). Catalysed by beta-alanine--pyruvate transaminase: G3257_06235.
* (9Z,12Z,15Z)-Octadecatrienoic acid <=> Phosphatidylcholine. Phosphatidylcholine + H2O <=> 1-Acyl-sn-glycero-3-phosphocholine + (9Z,12Z,15Z)-Octadecatrienoic acid (R07859, EC 3.1.1.4). Catalysed by phospholipase A1/A2: G3257_16400.
* Phosphatidylcholine <=> Phosphatidate. Phosphatidylcholine + H2O <=> Phosphatidate + Choline (R01310, EC 3.1.4.4). Catalysed by phospholipase D1/2: G3257_14190.
* (9Z,12Z,15Z)-Octadecatrienoic acid <=> Phosphatidylcholine. Phosphatidylcholine + H2O <=> 2-Acyl-sn-glycero-3-phosphocholine + (9Z,12Z,15Z)-Octadecatrienoic acid (R07860, EC 3.1.1.32). Catalysed by phospholipase A1/A2: G3257_16400.
* D-Phenylalanine <=> Phenylpyruvate. D-Phenylalanine + H2O + Quinone <=> Phenylpyruvate + Ammonia + Hydroquinone (R01374, EC 1.4.5.1). Catalysed by D-amino-acid dehydrogenase: G3257_00915, G3257_07610, G3257_10400, G3257_20020.
* Phenylpyruvate <=> 2-Hydroxyphenylacetate. Phenylpyruvate + Oxygen <=> 2-Hydroxyphenylacetate + CO2 (R01372, EC 1.13.11.27). Catalysed by 4-hydroxyphenylpyruvate dioxygenase: hppD.
* 2-Phenylacetamide <=> Phenylacetic acid. 2-Phenylacetamide + H2O <=> Phenylacetic acid + Ammonia (R02540, EC 3.5.1.4). Catalysed by amidase: G3257_10900, G3257_15950.
* 3-Fumarylpyruvate <=> Fumarate + Pyruvate. 3-Fumarylpyruvate + H2O <=> Fumarate + Pyruvate (R01085, EC 3.7.1.20). Catalysed by fumarylpyruvate hydrolase: G3257_25415.
* L-Tyrosine + 3,4-Dihydroxy-L-phenylalanine <=> Dopaquinone. 3,4-Dihydroxy-L-phenylalanine + L-Tyrosine + Oxygen <=> Dopaquinone + 3,4-Dihydroxy-L-phenylalanine + H2O (R02078, EC 1.14.18.1). Catalysed by tyrosinase: G3257_11635.
* Mandelonitrile <=> Prunasin. Prunasin + H2O <=> Mandelonitrile + D-Glucose (R02558, EC 3.2.1.21). Catalysed by beta-glucosidase: G3257_17505; beta-glucosidase: G3257_08090.
* Prunasin <=> Amygdalin. Prunasin + D-Glucose <=> Amygdalin + H2O (R02985, EC 3.2.1.21). Catalysed by beta-glucosidase: G3257_17505; beta-glucosidase: G3257_08090.
* Quercetin <=> Isoquercitrin. Isoquercitrin + H2O <=> Quercetin + beta-D-Glucose (R13065, EC 3.2.1.21). Catalysed by beta-glucosidase: G3257_17505; beta-glucosidase: G3257_08090.
* Itaconate <=> Itaconyl-CoA. ATP + Itaconate + CoA <=> ADP + Orthophosphate + Itaconyl-CoA (R02404, EC 6.2.1.5). Catalysed by succinyl-CoA synthetase alpha subunit: sucD; succinyl-CoA synthetase beta subunit: sucC.
* Glycerone phosphate <=> Methylglyoxal. Glycerone phosphate <=> Methylglyoxal + Orthophosphate (R01016, EC 4.2.3.3). Catalysed by methylglyoxal synthase: G3257_24755.
* 2-Deoxy-5-keto-D-gluconic acid 6-phosphate <=> 2-Deoxy-5-keto-D-gluconic acid. 2-Deoxy-5-keto-D-gluconic acid + ATP <=> 2-Deoxy-5-keto-D-gluconic acid 6-phosphate + ADP (R05661, EC 2.7.1.92). Catalysed by 5-dehydro-2-deoxygluconokinase: iolC (G3257_12990).
* D-Fructose 6-phosphate <=> D-Fructose 1,6-bisphosphate. Diphosphate + D-Fructose 6-phosphate <=> Orthophosphate + D-Fructose 1,6-bisphosphate (R00764, EC 2.7.1.90). Catalysed by ATP-dependent phosphofructokinase / diphosphate-dependent phosphofructokinase: G3257_27000.
* GTP <=> Guanosine 3'-diphosphate 5'-triphosphate. ATP + GTP <=> AMP + Guanosine 3'-diphosphate 5'-triphosphate (R00429, EC 2.7.6.5). Catalysed by GTP pyrophosphokinase: G3257_13445; GTP diphosphokinase / guanosine-3',5'-bis(diphosphate) 3'-diphosphatase: G3257_23455.
* Guanosine 3'-diphosphate 5'-triphosphate <=> Guanosine 3',5'-bis(diphosphate). Guanosine 3'-diphosphate 5'-triphosphate + H2O <=> Guanosine 3',5'-bis(diphosphate) + Orthophosphate (R03409, EC 3.6.1.11, 3.6.1.40). Catalysed by exopolyphosphatase / guanosine-5'-triphosphate,3'-diphosphate pyrophosphatase: G3257_12400.
* Guanosine 3',5'-bis(diphosphate) <=> GDP. Guanosine 3',5'-bis(diphosphate) + H2O <=> GDP + Diphosphate (R00336, EC 3.1.7.2). Catalysed by GTP diphosphokinase / guanosine-3',5'-bis(diphosphate) 3'-diphosphatase: G3257_23455.
* GDP <=> GTP. GTP + Pyruvate <=> GDP + Phosphoenolpyruvate (R00430, EC 2.7.1.40). Catalysed by pyruvate kinase: pyk.
* GTP <=> 3',5'-Cyclic GMP. GTP <=> 3',5'-Cyclic GMP + Diphosphate (R00434, EC 4.6.1.1). Catalysed by adenylate cyclase: G3257_22160, G3257_22540.
* Guanine <=> GMP. GMP + Diphosphate <=> Guanine + 5-Phospho-alpha-D-ribose 1-diphosphate (R01229, EC 2.4.2.8). Catalysed by hypoxanthine phosphoribosyltransferase: G3257_01800.
* Xanthine <=> Xanthosine 5'-phosphate. Xanthosine 5'-phosphate + Diphosphate <=> Xanthine + 5-Phospho-alpha-D-ribose 1-diphosphate (R02142, EC 2.4.2.8). Catalysed by hypoxanthine phosphoribosyltransferase: G3257_01800.
* Xanthosine 5'-phosphate <=> Xanthosine. Xanthosine 5'-phosphate + H2O <=> Xanthosine + Orthophosphate (R02719, EC 3.1.3.5). Catalysed by 5'-nucleotidase: G3257_06105, G3257_18495; 5'/3'-nucleotidase: surE.
* Xanthosine <=> Xanthine. Xanthosine + Orthophosphate <=> Xanthine + alpha-D-Ribose 1-phosphate (R02297, EC 2.4.2.1). Catalysed by purine-nucleoside phosphorylase: xapA; purine/pyrimidine-nucleoside phosphorylase: G3257_08715.
* dGTP <=> dGMP. dGTP + H2O <=> dGMP + Diphosphate (R01855, EC 3.6.1.-). Catalysed by XTP/dITP diphosphohydrolase: rdgB (G3257_23425).
* dGTP <=> Deoxyguanosine. dGTP + H2O <=> Deoxyguanosine + Triphosphate (R01856, EC 3.1.5.1). Catalysed by dGTPase: G3257_03340.
* Deoxyguanosine <=> dGMP. dGMP + H2O <=> Deoxyguanosine + Orthophosphate (R01968, EC 3.1.3.5, 3.1.3.89). Catalysed by 5'-nucleotidase: G3257_06105, G3257_18495; 5'/3'-nucleotidase: surE; 5'-nucleotidase: G3257_20230.
* Deoxyguanosine <=> Guanine. Deoxyguanosine + Orthophosphate <=> Guanine + 2-Deoxy-D-ribose 1-phosphate (R01969, EC 2.4.2.1). Catalysed by purine-nucleoside phosphorylase: xapA.
* GTP <=> dGTP. GTP + Formate <=> dGTP + CO2 + H2O (R11633, EC 1.1.98.6). Catalysed by ribonucleoside-triphosphate reductase (formate): G3257_11735.
* Dihydrofolate <=> Folate. Dihydrofolate + NAD+ <=> Folate + NADH + H+ (R02235, EC 1.5.1.3). Catalysed by dihydrofolate reductase: G3257_18075.
* Folate <=> Tetrahydrofolate. Tetrahydrofolate + 2 NAD+ <=> Folate + 2 NADH + 2 H+ (R00937, EC 1.5.1.3). Catalysed by dihydrofolate reductase: G3257_18075.
* Tetrahydrofolate <=> 10-Formyltetrahydrofolate. 10-Formyltetrahydrofolate + H2O <=> Formate + Tetrahydrofolate (R00944, EC 3.5.1.10). Catalysed by formyltetrahydrofolate deformylase: purU (G3257_10180).
* Folinic acid <=> 5,10-Methenyltetrahydrofolate. ATP + Folinic acid + H+ <=> ADP + Orthophosphate + 5,10-Methenyltetrahydrofolate (R02301, EC 6.3.3.2). Catalysed by 5-formyltetrahydrofolate cyclo-ligase: G3257_02685.
* Tetrahydrofolate <=> 10-Formyltetrahydrofolate. L-Methionyl-tRNA + 10-Formyltetrahydrofolate <=> Tetrahydrofolate + N-Formylmethionyl-tRNA (R03940, EC 2.1.2.9). Catalysed by methionyl-tRNA formyltransferase: G3257_04980, G3257_22455.
* Tetrahydrofolate <=> 5,10-Methenyltetrahydrofolate. 5'-Phosphoribosylglycinamide + 5,10-Methenyltetrahydrofolate + H2O <=> 5'-Phosphoribosyl-N-formylglycinamide + Tetrahydrofolate (R04326, EC 2.1.2.2). Catalysed by phosphoribosylglycinamide formyltransferase 1: G3257_24140.
* Folate <=> Tetrahydrofolate. Tetrahydrofolate + 2 NADP+ <=> Folate + 2 NADPH + 2 H+ (R00940, EC 1.5.1.3). Catalysed by dihydrofolate reductase: G3257_18075.
* Dihydrofolate <=> Folate. Dihydrofolate + NADP+ <=> Folate + NADPH + H+ (R02236, EC 1.5.1.3). Catalysed by dihydrofolate reductase: G3257_18075.
* L-Methionine <=> Methanethiol. O-Acetyl-L-homoserine + Methanethiol <=> L-Methionine + Acetate (R00651, EC 2.5.1.49). Catalysed by O-acetylhomoserine (thiol)-lyase: G3257_11875, G3257_17950, G3257_22595.
* Thiosulfate <=> Sulfite. Thiosulfate + Cyanide ion <=> Sulfite + Thiocyanate (R01931, EC 2.8.1.1). Catalysed by thiosulfate/3-mercaptopyruvate sulfurtransferase: G3257_05320.
* Sulfite <=> Sulfate. Sulfite + H2O + 2 Ferricytochrome c <=> Sulfate + 2 Ferrocytochrome c + 2 H+ (R00528, EC 1.8.2.1). Catalysed by sulfite dehydrogenase (cytochrome) subunit A: G3257_10500.
* P1,P4-Bis(5'-adenosyl)tetraphosphate <=> ADP. P1,P4-Bis(5'-adenosyl)tetraphosphate + H2O <=> 2 ADP (R00125, EC 3.6.1.41). Catalysed by bis(5'-nucleosyl)-tetraphosphatase (symmetrical): G3257_25585.
* AMP <=> Adenine. AMP + H2O <=> Adenine + D-Ribose 5-phosphate (R00182, EC 3.2.2.4). Catalysed by AMP nucleosidase: G3257_22875; pyrimidine/purine-5'-nucleotide nucleosidase: G3257_18410.
* AMP <=> Adenosine. ATP + Adenosine <=> ADP + AMP (R00185, EC 2.7.1.20). Catalysed by adenosine kinase: G3257_25780.
* Adenosine <=> Adenine. Adenosine + Orthophosphate <=> Adenine + alpha-D-Ribose 1-phosphate (R01561, EC 2.4.2.1). Catalysed by purine-nucleoside phosphorylase: xapA; purine-nucleoside/S-methyl-5'-thioadenosine phosphorylase / adenosine deaminase: pgeF; purine/pyrimidine-nucleoside phosphorylase: G3257_08715.
* ATP <=> 3',5'-Cyclic AMP. ATP <=> 3',5'-Cyclic AMP + Diphosphate (R00089, EC 4.6.1.1). Catalysed by adenylate cyclase: G3257_22160, G3257_22540.
* dATP <=> dADP. dATP + Pyruvate <=> dADP + Phosphoenolpyruvate (R01138, EC 2.7.1.40). Catalysed by pyruvate kinase: pyk.
* dADP <=> dAMP. ATP + dAMP <=> ADP + dADP (R01547, EC 2.7.4.3). Catalysed by adenylate kinase: adk.
* dAMP <=> Deoxyadenosine. dAMP + H2O <=> Deoxyadenosine + Orthophosphate (R02088, EC 3.1.3.5, 3.1.3.89). Catalysed by 5'-nucleotidase: G3257_06105, G3257_18495; 5'/3'-nucleotidase: surE; 5'-nucleotidase: G3257_20230.
* Deoxyadenosine <=> Deoxyinosine. Deoxyadenosine + H2O <=> Deoxyinosine + Ammonia (R02556, EC 3.5.4.4). Catalysed by adenosine deaminase: G3257_06095.
* Deoxyadenosine <=> Adenine. Deoxyadenosine + Orthophosphate <=> Adenine + 2-Deoxy-D-ribose 1-phosphate (R02557, EC 2.4.2.1). Catalysed by purine-nucleoside phosphorylase: xapA.
* ATP <=> dATP. ATP + Formate <=> dATP + CO2 + H2O (R11634, EC 1.1.98.6). Catalysed by ribonucleoside-triphosphate reductase (formate): G3257_11735.
* Methanesulfonic acid <=> Sulfite. Methanesulfonic acid + Reduced FMN + Oxygen <=> FMN + Sulfite + H2O + Formaldehyde (R10206, EC 1.14.14.34, 1.14.14.5). Catalysed by FMN reductase: msuE (G3257_01360), ssuE (G3257_12115); alkanesulfonate monooxygenase: ssuD (G3257_12125), G3257_17195, G3257_17200.
* L-Methionine <=> L-Methionine S-oxide. L-Methionine + Thioredoxin disulfide + H2O <=> L-Methionine S-oxide + Thioredoxin (R02025, EC 1.8.4.14). Catalysed by L-methionine (R)-S-oxide reductase: G3257_22830.
* Cob(I)yrinate a,c diamide <=> Adenosyl cobyrinate a,c diamide. Cob(I)yrinate a,c diamide + ATP <=> Adenosyl cobyrinate a,c diamide + Triphosphate (R05220, EC 2.5.1.17). Catalysed by cob(I)alamin adenosyltransferase: G3257_05375; cob(I)alamin adenosyltransferase: cobO.
* Hypoxanthine <=> Adenine. Adenine + H2O <=> Hypoxanthine + Ammonia (R01244, EC 3.5.4.2). Catalysed by adenine deaminase: G3257_23825.
* Hypoxanthine <=> Deoxyinosine. Deoxyinosine + Orthophosphate <=> Hypoxanthine + 2-Deoxy-D-ribose 1-phosphate (R02748, EC 2.4.2.1). Catalysed by purine-nucleoside phosphorylase: xapA.
* IMP <=> Hypoxanthine. IMP + Diphosphate <=> Hypoxanthine + 5-Phospho-alpha-D-ribose 1-diphosphate (R01132, EC 2.4.2.8). Catalysed by hypoxanthine phosphoribosyltransferase: G3257_01800.
* Dimethylallyl diphosphate <=> tRNA containing 6-isopentenyladenosine. Dimethylallyl diphosphate + tRNA adenine <=> Diphosphate + tRNA containing 6-isopentenyladenosine (R01122, EC 2.5.1.75). Catalysed by tRNA dimethylallyltransferase: miaA (G3257_25375).
* 3-Methyl-2-oxobutanoic acid <=> L-Valine. L-Valine + Pyruvate <=> 3-Methyl-2-oxobutanoic acid + L-Alanine (R01215, EC 2.6.1.66). Catalysed by alanine-synthesizing transaminase: G3257_22430.
* D-Fructose <=> D-Fructose 6-phosphate. ATP + D-Fructose <=> ADP + D-Fructose 6-phosphate (R00760, EC 2.7.1.4). Catalysed by fructokinase: G3257_12845.
* D-Fructose 1-phosphate <=> Glycerone phosphate. D-Fructose 1-phosphate <=> Glycerone phosphate + D-Glyceraldehyde (R02568, EC 4.1.2.13). Catalysed by fructose-bisphosphate aldolase, class II: G3257_26860.
* D-Mannose <=> D-Mannose 6-phosphate. Protein N(pi)-phospho-L-histidine + D-Mannose <=> Protein histidine + D-Mannose 6-phosphate (R02630, EC 2.7.1.191). Catalysed by mannose PTS system EIIA component: G3257_04745.
* alpha-D-Glucose <=> beta-D-Glucose (R01602, EC 5.1.3.3). Catalysed by aldose 1-epimerase: G3257_01675, G3257_02135, G3257_18910.
* beta-D-Glucose <=> beta-D-Glucose 6-phosphate. ATP + beta-D-Glucose <=> ADP + beta-D-Glucose 6-phosphate (R01600, EC 2.7.1.2). Catalysed by glucokinase: G3257_06730, G3257_12855.
* alpha-D-Glucose <=> Dextrin. Dextrin + H2O <=> D-Glucose + Dextrin (R01791, EC 3.2.1.10). Catalysed by oligo-1,6-glucosidase: G3257_17790.
* CTP <=> CMP. CTP + H2O <=> CMP + Diphosphate (R00515, EC 3.6.1.-). Catalysed by nucleoside triphosphate pyrophosphatase: G3257_24820.
* CMP <=> Cytosine. CMP + H2O <=> Cytosine + D-Ribose 5-phosphate (R00510, EC 3.2.2.10). Catalysed by pyrimidine/purine-5'-nucleotide nucleosidase: G3257_18410.
* CMP <=> Cytidine. CMP + H2O <=> Cytidine + Orthophosphate (R00511, EC 3.1.3.5). Catalysed by 5'-nucleotidase: G3257_06105, G3257_18495; 5'/3'-nucleotidase: surE.
* Cytidine <=> Uridine. Cytidine + H2O <=> Uridine + Ammonia (R01878, EC 3.5.4.5). Catalysed by cytidine deaminase: G3257_06190.
* Uracil <=> Cytosine. Cytosine + H2O <=> Uracil + Ammonia (R00974, EC 3.5.4.1). Catalysed by cytosine/creatinine deaminase: G3257_24500.
* Uracil <=> Pseudouridine 5'-phosphate. Uracil + D-Ribose 5-phosphate <=> Pseudouridine 5'-phosphate + H2O (R01055, EC 4.2.1.70). Catalysed by pseudouridylate synthase: G3257_06155.
* Cytidine <=> Cytosine. Cytidine + Orthophosphate <=> Cytosine + alpha-D-Ribose 1-phosphate (R02296, EC 2.4.2.2). Catalysed by purine/pyrimidine-nucleoside phosphorylase: G3257_08715.
* CMP <=> Cytidine. ATP + Cytidine <=> ADP + CMP (R00513, EC 2.7.1.48). Catalysed by uridine kinase: udk (G3257_11280).
* CMP <=> Cytidine. UTP + Cytidine <=> UDP + CMP (R00516). Catalysed by uridine kinase: udk.
* CMP <=> Cytidine. GTP + Cytidine <=> GDP + CMP (R00517, EC 2.7.1.48). Catalysed by uridine kinase: udk.
* CMP <=> Cytidine. dATP + Cytidine <=> dADP + CMP (R01548). Catalysed by uridine kinase: udk.
* CMP <=> Cytidine. dGTP + Cytidine <=> dGDP + CMP (R02091). Catalysed by uridine kinase: udk.
* CMP <=> Cytidine. dCTP + Cytidine <=> dCDP + CMP (R02371). Catalysed by uridine kinase: udk.
* CMP <=> Cytidine. dUTP + Cytidine <=> dUDP + CMP (R02372). Catalysed by uridine kinase: udk.
* CDP <=> CMP. ATP + CMP <=> ADP + CDP (R00512, EC 2.7.4.25). Catalysed by CMP/dCMP kinase: G3257_07830.
* dCTP <=> dCMP. dCTP + H2O <=> dCMP + Diphosphate (R01668, EC 3.6.1.12). Catalysed by dCTP diphosphatase: G3257_04370.
* dCTP <=> dUTP. dCTP + H2O <=> dUTP + Ammonia (R02325, EC 3.5.4.13). Catalysed by dCTP deaminase: G3257_18165.
* dUDP <=> dUMP. ATP + dUMP <=> ADP + dUDP (R02098, EC 2.7.4.9). Catalysed by dTMP kinase: G3257_16440.
* dUTP <=> UTP. UTP + Formate <=> dUTP + CO2 + H2O (R11635, EC 1.1.98.6). Catalysed by ribonucleoside-triphosphate reductase (formate): G3257_11735.
* CTP <=> dCTP. CTP + Formate <=> dCTP + CO2 + H2O (R11636, EC 1.1.98.6). Catalysed by ribonucleoside-triphosphate reductase (formate): G3257_11735.
* D-Serine <=> Pyruvate. D-Serine <=> Pyruvate + Ammonia (R00221, EC 4.3.1.18). Catalysed by D-serine dehydratase: G3257_14890.
* L-Serine <=> Dehydroalanine. L-Serine <=> Dehydroalanine + H2O (R00590, EC 4.3.1.17). Catalysed by L-serine dehydratase: G3257_15185; L-serine/L-threonine ammonia-lyase: G3257_20125.
* L-Serine <=> L-Cysteine. L-Serine + Hydrogen sulfide <=> L-Cysteine + H2O (R00891, EC 4.2.1.22). Catalysed by cystathionine beta-synthase: G3257_19000.
* L-Serine <=> 5,10-Methylenetetrahydromethanopterin. L-Serine + 5,6,7,8-Tetrahydromethanopterin <=> 5,10-Methylenetetrahydromethanopterin + Glycine + H2O (R09099, EC 2.1.2.1). Catalysed by glycine hydroxymethyltransferase: G3257_09075.
* D-Glycerate <=> 2-Hydroxy-3-oxopropanoate. D-Glycerate + NAD+ <=> 2-Hydroxy-3-oxopropanoate + NADH + H+ (R01745, EC 1.1.1.60). Catalysed by 2-hydroxy-3-oxopropionate reductase: G3257_28085.
* D-Glycerate <=> 2-Hydroxy-3-oxopropanoate. D-Glycerate + NADP+ <=> 2-Hydroxy-3-oxopropanoate + NADPH + H+ (R01747, EC 1.1.1.60). Catalysed by 2-hydroxy-3-oxopropionate reductase: G3257_28085.
* Chitin <=> N-Acetyl-D-glucosamine. Chitin + H2O <=> N-Acetyl-D-glucosamine + Chitin (R01206, EC 3.2.1.14). Catalysed by chitinase: G3257_07335, G3257_10515, G3257_15960, G3257_22000.
* N-Acetyl-D-glucosamine <=> N-Acetyl-alpha-D-glucosamine 1-phosphate. N-Acetyl-D-glucosamine + ATP <=> N-Acetyl-alpha-D-glucosamine 1-phosphate + ADP (R08968, EC 2.7.1.162, 2.7.1.-). Catalysed by N-acetylmuramate 1-kinase: G3257_27640.
* Chitin <=> Chitobiose. Chitin + H2O <=> Chitobiose + Chitin (R02334, EC 3.2.1.14). Catalysed by chitinase: G3257_07335, G3257_10515, G3257_15960, G3257_22000.
* Chitobiose <=> N-Acetyl-D-glucosamine. Chitobiose + H2O <=> 2 N-Acetyl-D-glucosamine (R00022, EC 3.2.1.52). Catalysed by beta-N-acetylhexosaminidase: nagZ (G3257_27720).
* Uroporphyrinogen I <=> Coproporphyrinogen I. Uroporphyrinogen I <=> Coproporphyrinogen I + 4 CO2 (R04972, EC 4.1.1.37). Catalysed by uroporphyrinogen decarboxylase: G3257_00475.
* Heme <=> Heme O. Heme + H2O + trans,trans-Farnesyl diphosphate <=> Heme O + Diphosphate (R07411, EC 2.5.1.141). Catalysed by heme o synthase: G3257_05565.
* Heme O <=> Heme A. Heme O + H2O + 2 Acceptor <=> Heme A + 2 Reduced acceptor (R07412, EC 1.17.99.9). Catalysed by heme a synthase: G3257_05560.
